One subsystem of iCTH664 (maranasgroup/iCTH669), a genome-scale metabolic model of an organism or community that the file does not name: 10 reactions and 6 genes.
The model file names no subsystems; reactions are grouped by the subsystem or pathway that their identifiers have in BiGG, VMH, KEGG or MetaCyc, so a group may be only a fragment of its pathway.

1. Biotin acetyl CoA carboxylase ligase, EC 6.2.1.11, 6.3.4.9, 6.3.4.10, 6.3.4.11, 6.3.4.15
   ATP_c + biotin + H plus c → Biotinyl 5 AMP c + PPi_c  (cytosol)
   Genes: GenBank_biotin/acetyl__CoA__carboxylase_ligase_Clo1313_0172
   Rhea 31115, 31116, 31117, 31118; KEGG R01074; MetaNetX MNXR934

2. s-adenosyl-l-methionine+malonyl-[ACP] o-methyltransferase, EC 2.1.1.197
   S Adenosyl L methionine c + Malonyl acyl carrierprotein c ⇌ S Adenosyl homocysteine c + Malonyl-[acp] methyl ester  (cytosol)
   Genes: GenBank_biotin_biosynthesis_protein_BioC_Clo1313_2208
   KEGG R09543

3. malonyl-ACP-methyl-ester:malonyl-ACP c-acetyltransferase, EC 2.3.1.179
   Malonyl-[acp] methyl ester + Malonyl acyl carrierprotein c → CO2_c + 3-Ketoglutaryl-[acp] methyl ester + acyl carrier protein (ACP)  (cytosol)
   Genes: GenBank_3__oxoacyl__acyl__carrier__protein_synthase_2_Clo1313_1285
   KEGG R10115

4. 3-hydroxyglutaryl-acp-methyl-ester:NADP+ oxidoreductase, EC 1.1.1.100
   3-Ketoglutaryl-[acp] methyl ester + NADPH_c + H plus c ⇌ NADP_c + 3-hydroxyglutaryl-[acp] methyl ester  (cytosol)
   Genes: GenBank_3__oxoacyl__acyl__carrier__protein_reductase_Clo1313_1283
   KEGG R10116

5. 3-hydroxyglutaryl-acp methyl-ester hydro-lyase, EC 1.1.1.100
   3-hydroxyglutaryl-[acp] methyl ester ⇌ H2O_c + Enoylglutaryl-[acp] methyl ester  (cytosol)
   Genes: GenBank_3__oxoacyl__acyl__carrier__protein_reductase_Clo1313_1283
   KEGG R10117

6. glutaryl-acp-methyl-ester:NADP+ oxidoreductase, EC 1.3.1.10
   Enoylglutaryl-[acp] methyl ester + NADPH_c + 2 H plus c ⇌ NADP_c + Glutaryl-[acp] methyl ester  (cytosol)
   Genes: GenBank_short__chain_dehydrogenase/reductase_SDR_Clo1313_0720
   KEGG R10118

7. glutaryl-[acp]-methyl-ester:malonyl-[acyl-carrier protein] C-acyltransferase (decarboxylating), EC 2.3.1.179
   Glutaryl-[acp] methyl ester + Malonyl acyl carrierprotein c → CO2_c + 3-Ketopimeloyl-[acp] methyl ester + acyl carrier protein (ACP)  (cytosol)
   Genes: GenBank_3__oxoacyl__acyl__carrier__protein_synthase_2_Clo1313_1285
   KEGG R10119

8. 3-hydroxypimeloyl-[acp]-methyl-ester:NADP+ oxidoreductase, EC 1.1.1.100
   3-Ketopimeloyl-[acp] methyl ester + NADPH_c + H plus c ⇌ 3-Hydroxypimeloyl-[acp] methyl ester + NADP_c  (cytosol)
   Genes: GenBank_3__oxoacyl__acyl__carrier__protein_reductase_Clo1313_1283
   KEGG R10120

9. 3-hydroxypimeloyl-[acp]-methyl-ester hydro-lyase, EC 4.2.1.59
   3-Hydroxypimeloyl-[acp] methyl ester ⇌ Enoylpimeloyl-[acp] methyl ester + H2O_c  (cytosol)
   Genes: GenBank_beta__hydroxyacyl__acyl__carrier__protein_dehydratase_FabZ_Clo1313_0213
   KEGG R10121

10. pimelyl-[acyl-carrier protein]-methyl-ester:NADP+ oxidoreductase, EC 1.3.1.10
   Enoylpimeloyl-[acp] methyl ester + NADPH_c + 2 H plus c ⇌ Pimeloyl-[acyl-carrier protein] methyl ester + NADP_c  (cytosol)
   Genes: GenBank_short__chain_dehydrogenase/reductase_SDR_Clo1313_0720
   KEGG R10122

Genes: GenBank_biotin/acetyl__CoA__carboxylase_ligase_Clo1313_0172, GenBank_biotin_biosynthesis_protein_BioC_Clo1313_2208, GenBank_3__oxoacyl__acyl__carrier__protein_synthase_2_Clo1313_1285, GenBank_3__oxoacyl__acyl__carrier__protein_reductase_Clo1313_1283, GenBank_short__chain_dehydrogenase/reductase_SDR_Clo1313_0720, GenBank_beta__hydroxyacyl__acyl__carrier__protein_dehydratase_FabZ_Clo1313_0213

Subsystem: Biotin metabolism